AGORA 1.03 Bacteroides fragilis 3_1_12: Vitamin B12 metabolism
Organism: Bacteroides fragilis 3_1_12
30 reactions and 16 genes.

1. Cobinamide adenyltransferase, EC 2.5.1.17
   ATP + Cobinamide + H+ <-> Adenosyl cobinamide + triphosphate(5-)  (cytosol)
   Genes: 457424.5.peg.1449 or 457424.5.peg.4170

2. Adenosyl cobinamide kinase, EC 2.7.1.156
   Adenosyl cobinamide + ATP -> Adenosyl cobinamide phosphate + ADP + H+  (cytosol)
   Genes: 457424.5.peg.1433

3. Adenosyl cobinamide phosphate guanyltransferase, EC 2.7.7.62
   Adenosyl cobinamide phosphate + GTP + H+ -> Adenosine-GDP-cobinamide + Diphosphate  (cytosol)
   Genes: 457424.5.peg.1433

4. Adenosylcobalamin 5-phosphate synthase, EC 2.7.8.26
   Adenosine-GDP-cobinamide + N1-(alpha-D-ribosyl)-5,6-dimethylbenzimidazole -> Adenosylcobalamin + GMP + H+  (cytosol)
   Genes: 457424.5.peg.1435

5. cob(I)alamin adenosyltransferase, EC 2.5.1.17
   ATP + Cob(I)alamin + H+ <-> Adenosylcobalamin + triphosphate(5-)  (cytosol)
   Genes: 457424.5.peg.1449 or 457424.5.peg.4170

6. Adenosyl cobinamide kinase (GTP)
   Adenosyl cobinamide + GTP -> Adenosyl cobinamide phosphate + GDP + H+  (cytosol)
   Genes: 457424.5.peg.1433

7. Oxygen Independent coproporphyrinogen-III oxidase, EC 1.3.98.3, 1.3.99.22
   2 S-Adenosyl-L-methionine + Coproporphyrinogen III -> 2 CO2 + 2 5-Deoxyadenosine + 2 L-methionine + Protoporphyrinogen IX  (cytosol)
   Genes: 457424.5.peg.570

8. protoporphyrinogen oxidase (anaerobic), EC 1.3.3.4
   3 Fumarate + Protoporphyrinogen IX -> Protoporphyrin + 3 Succinate  (cytosol)

9. cob(I)yrinic acid a,c-diamide adenosyltransferase, EC 2.5.1.17
   ATP + Cob(I)yrinate a,c diamide + H+ -> Adenosyl cobyrinate diamide + triphosphate(5-)  (cytosol)
   Genes: 457424.5.peg.1449 or 457424.5.peg.4170

10. adenosylcobyric acid synthase (glutamine-hydrolysing), EC 6.3.5.10
   Adenosyl cobyrinate diamide + 4 ATP + 4 L-glutamine + 4 H2O -> adenosyl-cobyric acid + 4 ADP + 4 L-glutamate(1-) + 4 H+ + 4 phosphate  (cytosol)
   Genes: 457424.5.peg.1439

11. adenosylcobinamide-phosphate synthase, EC 6.3.1.10
   adenosyl-cobyric acid + 1-Aminopropan-2-ol + ATP -> Adenosyl cobinamide + ADP + H+ + phosphate  (cytosol)
   Genes: 457424.5.peg.1437

12. adenosylcobinamide-phosphate synthase, EC 6.3.1.10
   adenosyl-cobyric acid + D-1-Aminopropan-2-ol O-phosphate + ATP -> Adenosyl cobinamide phosphate + ADP + H+ + phosphate  (cytosol)
   Genes: 457424.5.peg.1437

13. precorrin-3B C17-methyltransferase, EC 2.1.1.131
   S-Adenosyl-L-methionine + Precorrin 3B -> S-Adenosyl-L-homocysteine + 3 H+ + Precorrin 4  (cytosol)
   Genes: 457424.5.peg.1460

14. precorrin-4 C11-methyltransferase, EC 2.1.1.133
   S-Adenosyl-L-methionine + Precorrin 4 -> S-Adenosyl-L-homocysteine + H+ + Precorrin 5  (cytosol)
   Genes: 457424.5.peg.1462

15. precorrin-2 C20-methyltransferase, EC 2.1.1.130
   S-Adenosyl-L-methionine + dihydrosirohydrochlorin -> S-Adenosyl-L-homocysteine + H+ + Precorrin 3 A  (cytosol)
   Genes: 457424.5.peg.1197

16. precorrin-6A reductase, EC 1.3.1.54
   H+ + NADPH + Precorrin 6A -> NADP+ + Precorrin 6B  (cytosol)
   Genes: 457424.5.peg.1463

17. precorrin-6Y C5,15-methyltransferase (decarboxylating), EC 2.1.1.132
   2 S-Adenosyl-L-methionine + Precorrin 6B -> 2 S-Adenosyl-L-homocysteine + CO2 + 2 H+ + Precorrin 8  (cytosol)
   Genes: 457424.5.peg.1461 or 457424.5.peg.1461

18. precorrin-8X methylmutase, EC 5.4.99.61
   H+ + Precorrin 8 -> Hydrogenobyrinate  (cytosol)
   Genes: 457424.5.peg.1460

19. Hydrogenobyrinate  <=> Hydrogenobyrinate a,c diamide
   2 ATP + 2 L-glutamine + H2O + Hydrogenobyrinate -> 2 ADP + 2 L-glutamate(1-) + H+ + Hydrogenobyrinate a,c diamide + Diphosphate  (cytosol)
   Genes: 457424.5.peg.1450

20. alpha-ribazole 5-phosphate phosphatase, EC 3.1.3.73
   N1-(5-Phospho-alpha-D-ribosyl)-5,6-dimethylbenzimidazole + H2O -> phosphate + N1-(alpha-D-ribosyl)-5,6-dimethylbenzimidazole  (cytosol)
   Genes: 457424.5.peg.1436

21. sirohydrochlorin cobaltochelatase, irreversible
   Co2+ + sirohydrochlorin -> cobalt-precorrin 2 + H+  (cytosol)
   Genes: 457424.5.peg.1457

22. precorrin-2 C20-methyltransferase, EC 2.1.1.151
   S-Adenosyl-L-methionine + cobalt-precorrin 2 -> S-Adenosyl-L-homocysteine + cobalt-precorrin 3 + H+  (cytosol)
   Genes: 457424.5.peg.1197

23. precorrin-3B C17-methyltransferase, EC 2.1.1.131
   S-Adenosyl-L-methionine + cobalt-precorrin 3 -> S-Adenosyl-L-homocysteine + cobalt-precorrin 4  (cytosol)
   Genes: 457424.5.peg.1460

24. precorrin-4 C11-methyltransferase, EC 2.1.1.133
   S-Adenosyl-L-methionine + cobalt-precorrin 4 -> S-Adenosyl-L-homocysteine + cobalt-precorrin 5 + H+  (cytosol)
   Genes: 457424.5.peg.1462

25. precorrin-5 C1-methyltransferase, EC 2.1.1.-
   S-Adenosyl-L-methionine + cobalt-precorrin 5 + H2O -> acetaldehyde + S-Adenosyl-L-homocysteine + cobalt-precorrin 6 + H+  (cytosol)
   Genes: 457424.5.peg.1463

26. precorrin-6A reductase, EC 1.3.1.54
   cobalt-precorrin 6 + H+ + NADPH -> cobalt-dihydro-precorrin 6 + NADP+  (cytosol)
   Genes: 457424.5.peg.1463

27. precorrin-6Y C5,15-methyltransferase (decarboxylating), EC 2.1.1.132
   2 S-Adenosyl-L-methionine + cobalt-dihydro-precorrin 6 -> 2 S-Adenosyl-L-homocysteine + CO2 + cobalt-precorrin 8 + H+  (cytosol)
   Genes: 457424.5.peg.1461

28. precorrin-8X methylmutase, EC 5.4.99.60
   cobalt-precorrin 8 <-> Cobyrinate  (cytosol)
   Genes: 457424.5.peg.1460

29. Cob(II)yrinate a,c-diamide synthase (glutamine-hydrolysing)
   2 ATP + Cobyrinate + 2 L-glutamine + H2O -> 2 ADP + Cob(II)yrinate a,c diamide + 2 L-glutamate(1-) + H+ + Diphosphate  (cytosol)
   Genes: 457424.5.peg.1450

30. threonine-phosphate decarboxylase
   H+ + L-Threonine O-3-phosphate -> D-1-Aminopropan-2-ol O-phosphate + CO2  (cytosol)
   Genes: 457424.5.peg.1438